Fructose and mannose metabolism in Homo sapiens
Subsystem of blankName (saracardoso/Metabolic_Models), a genome-scale metabolic model of Homo sapiens. It holds 17 reactions and 27 genes.

1. MAR00454, EC 2.7.1.28
   ATP + glyceraldehyde => ADP + GAP + H+  (cytosol)
   Evidence: PMID 12125098 Closed in the default model.

2. MAR04315, EC 1.1.1.14
   D-glucitol + NAD+ => fructose + H+ + NADH  (cytosol)
   Genes: SORD Closed in the default model.

3. MAR04319, EC 2.7.1.1
   ATP + fructose => ADP + fructose-6-phosphate + H+  (cytosol)
   Genes: HKDC1 or HK1 or HK2 or HK3
   Evidence: PMID 16906315, 7061426, 7150652, 8717435 Closed in the default model.

4. MAR04297, EC 2.7.1.105
   ATP + fructose-6-phosphate => ADP + fructose-2,6-bisphosphate + H+  (cytosol)
   Genes: PFKFB4 or PFKFB2 or PFKFB1 or PFKFB3
   Evidence: PMID 7506254, 7688733 Closed in the default model.

5. MAR04706, EC 3.1.3.46, 3.1.3.11
   fructose-2,6-bisphosphate + H2O => fructose-6-phosphate + Pi  (cytosol)
   Genes: TIGAR or DLX4 or PFKFB4 or PFKFB2 or PFKFB1 or PFKFB3
   Evidence: PMID 11245921, 12379646, 15170386, 15581487, 16316985, 2837207 Closed in the default model.

6. MAR04383, EC 5.3.1.8
   fructose-6-phosphate <=> mannose-6-phosphate  (cytosol)
   Genes: MPI
   Evidence: PMID 10571009, 12231825, 15033941, 2085314, 7702210, 8381960

7. MAR04385, EC 5.4.2.8
   mannose-6-phosphate => mannose-1-phosphate  (cytosol)
   Genes: POLR3H or PMM1 or PMM2
   Evidence: PMID 10593562, 12889654, 15361947

8. MAR04386, EC 2.7.7.22, 2.7.7.13
   GDP + H+ + mannose-1-phosphate => GDP-mannose + Pi  (cytosol)
   Genes: GMPPA or RNF123 or GMPPB or AMIGO3
   Evidence: PMID 13876695

9. MAR04399, EC 4.2.1.47
   GDP-mannose => GDP-4-dehydro-6-deoxy-D-mannose + H2O  (cytosol)
   Genes: GMDS
   Evidence: PMID 9893952

10. MAR04400, EC 1.1.1.271
   GDP-4-dehydro-6-deoxy-D-mannose + H+ + NADH => GDP-L-fucose + NAD+  (cytosol)
   Genes: GFUS
   Evidence: PMID 10410995, 2428310, 9603974

11. MAR04401, EC 2.7.7.30
   GDP-L-fucose + PPi <=> GTP + H+ + L-fucose-1-phosphate  (cytosol)
   Genes: TNNI3K or FPGT or FPGT-TNNI3K
   Evidence: PMID 5646162, 6251080

12. MAR04402, EC 2.7.1.52
   6-deoxy-L-galactose + ATP <=> ADP + H+ + L-fucose-1-phosphate  (cytosol)
   Genes: FCSK
   Evidence: PMID 12056818, 12413479

13. MAR08768, EC 1.1.1.271
   GDP-4-dehydro-6-deoxy-D-mannose + H+ + NADPH => GDP-L-fucose + NADP+  (cytosol)
   Genes: GFUS

14. MAR04387, EC 2.7.7.13
   GTP + H+ + mannose-1-phosphate => GDP-mannose + PPi  (cytosol)
   Genes: GMPPA or GMPPB or AMIGO3
   Evidence: PMID 10025667, 8549746, 9451026 Closed in the default model.

15. MAR04316, EC 1.1.1.21
   D-glucitol + NADP+ <=> glucose + H+ + NADPH  (cytosol)
   Genes: AKR1B1 or AKR1B10

16. MAR04490, EC 2.7.1.1
   ATP + mannose => ADP + H+ + mannose-6-phosphate  (cytosol)
   Genes: HKDC1 or HK1 or HK2 or HK3
   Evidence: PMID 16906315, 7061426, 7150652, 8717435 Closed in the default model.

17. Aldehyde Reductase, EC 1.1.1.21
   D-glucitol + NAD+ => glucose + H+ + NADH  (cytosol)
   Evidence: PMID 9537432 Closed in the default model.

Genes: PFKFB4, PFKFB2, PFKFB1, PFKFB3, SORD, AKR1B1, AKR1B10, HKDC1, HK1, HK2, HK3, MPI, POLR3H, PMM1, PMM2, GMPPA, RNF123, GMPPB, AMIGO3, GMDS, GFUS, TNNI3K, FPGT, FPGT-TNNI3K, FCSK, TIGAR, DLX4